Nucleotide Salvage Pathway in Pantoea dispersa
Subsystem of Pantoea.dispersa_20_model (LanCong07/maize), a genome-scale metabolic model of Pantoea dispersa. It holds 11 reactions and 1 gene.
The model file names no subsystems; reactions are grouped by the subsystem or pathway that their identifiers have in BiGG, VMH, KEGG or MetaCyc, so a group may be only a fragment of its pathway.

1. Adenylate cyclase, EC 4.6.1.1
   ATP → CAMP + Diphosphate  (cytosol)
   Genes: bin2_fa_8

2. 3',5'-cyclic-nucleotide phosphodiesterase, EC 3.1.4.17, 3.1.4.53
   CAMP + H2O → AMP + H+  (cytosol)

3. Cytidylate kinase (CMP), EC 2.7.4.14, 2.7.4.25
   ATP + CMP ⇌ ADP + CDP  (cytosol)

4. Nucleoside-diphosphate kinase (ATP:CDP), EC 2.7.4.6
   ATP + CDP ⇌ ADP + CTP  (cytosol)

5. Ribonucleoside-triphosphate reductase (CTP) (flavodoxin)
   CTP + Flavodoxin (reduced) - obsolete → DCTP + Flavodoxin (oxidized) - obsolete + H2O  (cytosol)

6. DTMP kinase, EC 2.7.4.12, 2.7.4.13, 2.7.4.9
   ATP + DTMP ⇌ ADP + DTDP  (cytosol)

7. Nucleoside-diphosphate kinase (ATP:dTDP), EC 2.7.4.6
   ATP + DTDP ⇌ ADP + DTTP  (cytosol)

8. Guanylate kinase (GMP:ATP), EC 2.7.4.8
   ATP + GMP ⇌ ADP + GDP  (cytosol)

9. Nucleoside-diphosphate kinase (ATP:UDP), EC 2.7.4.6
   ATP + UDP ⇌ ADP + UTP  (cytosol)

10. Ribonucleoside-triphosphate reductase (ATP) (flavodoxin)
   ATP + Flavodoxin (reduced) - obsolete → DATP + Flavodoxin (oxidized) - obsolete + H2O  (cytosol)

11. UMP kinase, EC 2.7.4.14, 2.7.4.22, 2.7.4.4
   ATP + UMP ⇌ ADP + UDP  (cytosol)